A KEGG organism pathway
Organism: Prosthecochloris sp. CIB 2401 (Prokaryotes > Bacteria > Chlorobiota > Prosthecochloris)
Projected from a reference pathway through KEGG orthologs, so not all of it need apply to this organism.

[Reactions]
D-Glucose 1-phosphate => dTDP-glucose. dTTP + D-Glucose 1-phosphate <=> Diphosphate + dTDP-glucose (R02328, EC 2.7.7.24). Catalysed by glucose-1-phosphate thymidylyltransferase: rmlA1_1 (Ptc2401_00804), gtaB (Ptc2401_01479), rmlA1_2 (Ptc2401_01871).
dTDP-glucose => dTDP-4-oxo-6-deoxy-D-glucose. dTDP-glucose <=> dTDP-4-oxo-6-deoxy-D-glucose + H2O (R06513, EC 4.2.1.46). Catalysed by dTDP-glucose 4,6-dehydratase: rfbB_1 (Ptc2401_00805), rfbB_2 (Ptc2401_01868).

[Compounds on the reference map, across all species]
D-Glucose 1-phosphate; dTDP-glucose; dTDP-4-amino-4,6-dideoxy-D-glucose; Acarbose; dTDP-4-oxo-6-deoxy-D-glucose; Validamycin A; 2-epi-5-epi-Valiolone; 2-epi-5-epi-Valiolone 7-phosphate; 5-epi-Valiolone 7-phosphate; 5-epi-Valiolone; 2-Keto-5-epi-valiolone; Valienone; Valienone 7-phosphate; Salbostatin; Cetoniacytone A; Validoxylamine A; alpha-D-Sedoheptulopyranose 7-phosphate; Acarbose 7IV-phosphate; 5-epi-Valiolol 7-phosphate; 1-epi-Valienol 7-phosphate; 1,7-Diphospho-1-epi-valienol; NDP-1-epi-valienol 7-phosphate; dTDP-acarviose-7-phosphate; 1-epi-Valienol 1-phosphate; NDP-1-epi-valienol; Salbostatin 6'-phosphate; Validamine 7-phosphate; Validone 7-phosphate; Validoxylamine A 7'-phosphate; 2-Amino-5-epi-valiolone; 2-Aminovalienone; Cetoniacytone B; Validamycin B; Valienol 1-phosphate; GDP-valienol; Valienol 7-phosphate

The pathway described above: Acarbose and validamycin biosynthesis - Prosthecochloris sp. CIB 2401
KEGG pathway proc00525
Class: Metabolism > Biosynthesis of other secondary metabolites

[Related pathways]
Pentose phosphate pathway; Amino sugar and nucleotide sugar metabolism
